A KEGG organism pathway
Organism: Streptomyces malaysiensis subsp. malaysiensis DSM 4137 (Prokaryotes > Bacteria > Actinomycetota > Streptomyces)
Genes are placed on KEGG's reference pathway by orthology. The organism may not use every step.

## Genes
  SMALA_5310: putative teichoic acid linkage unit synthesis transferase [K02851; EC 2.7.8.33, 2.7.8.35]

Name of this pathway: Exopolysaccharide biosynthesis - Streptomyces malaysiensis subsp. malaysiensis DSM 4137
KEGG pathway smal00543
Class: Metabolism > Glycan biosynthesis and metabolism
